Phosphatidylethanolamine Biosynthesis PE(20:2(11Z,14Z)/18:4(6Z,9Z,12Z,15Z)) (PW168598)

Organism: Rattus norvegicus
Category: Metabolic
Propagated by homology from PW016344

Description
Phosphatidylethanolamines (PE) are a class of phospholipids that incorporate a phosphoric acid headgroup into a diacylglycerol backbone. They are the second most abundant phospholipid in eukaryotic cell membranes, and contrary to phosphatidylcholine, it is concentrated with phosphatidylserine in the cell membrane's inner leaflet. In Homo sapiens, there exist two phosphatidylethanolamine biosynthesis pathways. In the visualization, all enzymes that are dark green in colour are membrane-localized. The first pathway synthesizes phosphatidylethanolamine from ethanolamine via the Kennedy pathway. First, the cytosol-localized enzyme choline/ethanolamine kinase catalyzes the conversion of choline into phosphocholine. Second, choline-phosphate cytidylyltransferase, localized to the endoplasmic reticulum membrane, catalyzes the conversion of phosphocholine to CDP-choline. Last, choline/ethanolaminephosphotransferase catalyzes phosphatidylcholine biosynthesis from CDP-choline. It requires either magnesium or manganese ions as cofactors. Phosphatidylethanolamine is also synthesized from phosphatidylserine at the mitochondrial inner membrane by phosphatidylserine decarboxylase. Phosphatidylserine, itself, is synthesized using a base-exchange reaction with phosphatidylcholine. This reaction is catalyzed by phosphatidylserine synthase which is located in the endoplasmic reticulum membrane.

Proteins
Choline/ethanolamine kinase; Choline-phosphate cytidylyltransferase B; PhosphatidylSerine SYnthase; Choline/EthanolaminePhosphoTransferase

Genes in the diagram
Etnk2, Pcyt1b, Ptdss1, Pisd, Selenoi

Metabolites
Adenosine diphosphate; Adenosine triphosphate; Carbon dioxide; CDP-ethanolamine; Choline; Cytidine monophosphate; Cytidine triphosphate; DG(20:2(11Z,14Z)/18:4(6Z,9Z,12Z,15Z)/0:0); Ethanolamine; Hydrogen Ion; L-Serine; O-Phosphoethanolamine; PC(20:2(11Z,14Z)/18:4(6Z,9Z,12Z,15Z)); PE(20:2(11Z,14Z)/18:4(6Z,9Z,12Z,15Z)); Phosphatidylcholine; PS(20:2(11Z,14Z)/18:4(6Z,9Z,12Z,15Z)); Pyrophosphate

Reactions among these elements
1. Ethanolamine + Adenosine triphosphate => O-Phosphoethanolamine + Adenosine diphosphate + Hydrogen Ion; enzyme: Choline/ethanolamine kinase (Chka)
2. CDP-ethanolamine + DG(20:2(11Z,14Z)/18:4(6Z,9Z,12Z,15Z)/0:0) => Cytidine monophosphate + PE(20:2(11Z,14Z)/18:4(6Z,9Z,12Z,15Z)); enzyme: Choline/ethanolaminephosphotransferase
3. PC(20:2(11Z,14Z)/18:4(6Z,9Z,12Z,15Z)) + L-Serine => Choline + PS(20:2(11Z,14Z)/18:4(6Z,9Z,12Z,15Z)); enzyme: Phosphatidylserine synthase
4. PS(20:2(11Z,14Z)/18:4(6Z,9Z,12Z,15Z)) => PE(20:2(11Z,14Z)/18:4(6Z,9Z,12Z,15Z)) + Carbon dioxide; enzyme: Phosphatidylserine decarboxylase